bin48.fa_assembly.RAST.mdl (vicru93/Community-scale-metabolic-modelling-in-AD): D-Glutamine and D-glutamate metabolism
Organism: an organism or community that the file does not name
3 reactions and 8 genes.
The model file names no subsystems; reactions are grouped by the subsystem or pathway that their identifiers have in BiGG, VMH, KEGG or MetaCyc, so a group may be only a fragment of its pathway.

1. glutamate racemase, EC 5.1.1.3
   L-Glutamate ⇌ D-Glutamate  (cytosol)
   Genes: bin48.fa_assembly.RAST.CDS.2335 and bin48.fa_assembly.RAST.CDS.769_mRNA and bin48.fa_assembly.RAST.CDS.1672_mRNA and bin48.fa_assembly.RAST.CDS.1672 and bin48.fa_assembly.RAST.CDS.769 and bin48.fa_assembly.RAST.CDS.2335_mRNA

2. UDP-N-acetylmuramoyl-L-alanine:D-glutamate ligase(ADP-forming), EC 6.3.2.9
   ATP + D-Glutamate + UDP-N-acetylmuramoyl-L-alanine → ADP + Phosphate + H+ + UDP-N-acetylmuramoyl-L-alanyl-D-glutamate  (cytosol)
   Genes: bin48.fa_assembly.RAST.CDS.2244_mRNA and bin48.fa_assembly.RAST.CDS.2244

3. UDP-N-acetylmuramate:L-alanine ligase (ADP-forming), EC 6.3.2.8
   UDP-MurNAc + ATP + L-Alanine → ADP + Phosphate + H+ + UDP-N-acetylmuramoyl-L-alanine  (cytosol)